Unassigned in Escherichia coli KTE176
Subsystem of AGORA2 Escherichia coli KTE176, a genome-scale metabolic model of Escherichia coli KTE176, version 2.01. It holds 5 reactions and 8 genes.

- ATP + proton + Propionate => Propinol adenylate + Diphosphate in the cytosol. Propanoate:CoA ligase (AMP-forming) irreversible, encoded by WKS_RS02485 or WP_000078225.1.
- Propinol adenylate + Coenzyme A <=> AMP + proton + Propanoyl-CoA in the cytosol. Propinol Adenylate:Coa Ligase (AMP-Forming) Ec:6.2.1.17 Ec:6.2.1.1, encoded by WKS_RS02485 or WP_000078225.1.
- ATP + D-glycerate => 3-Phospho-D-glycerate + ADP + proton in the cytosol. ATP:(R)-Glycerate 3-Phosphotransferase Ec:2.7.1.31, encoded by (WKS_RS20485 or WP_001331490.1) or (WP_001296097.1 or WKS_RS11440 or WKS_RS15375).
- Isocitrate + Nicotinamide adenine dinucleotide phosphate <=> oxalatosuccinate(3-) + proton + Nicotinamide adenine dinucleotide phosphate - reduced in the cytosol. Isocitrate:NADP+ Oxidoreductase (Decarboxylating) Ec:1.1.1.42, encoded by WKS_RS17765.
- oxalatosuccinate(3-) + proton => 2-Oxoglutarate + Carbon dioxide in the cytosol. Oxalosuccinate:NADP+ Oxidoreductase (Decarboxylating) Ec:1.1.1.42, encoded by WKS_RS17765.

Genes: WKS_RS17765, WKS_RS02485, WP_000078225.1, WKS_RS20485, WP_001331490.1, WP_001296097.1, WKS_RS11440, WKS_RS15375